One subsystem of EMBL GEMs Clostridium saccharolyticum WM1, a genome-scale metabolic model of Clostridium saccharolyticum WM1: 22 reactions and 15 genes.
The model file names no subsystems; reactions are grouped by the subsystem or pathway that their identifiers have in BiGG, VMH, KEGG or MetaCyc, so a group may be only a fragment of its pathway.

reaction | equation | compartment | EC | gene rule | PMID
Homoserine O trans acetylase | Acetyl-CoA + L-Homoserine ⇌ Coenzyme A + O Acetyl L homoserine | cytosol | 2.3.1.31 | WP_013273547.1 or WP_013273911.1 | -
O acetylhomoserine  thiol  lyase | Hydrogen sulfide + O Acetyl L homoserine → Acetate + H+ + L-Homocysteine | cytosol | 2.5.1.49 | WP_013272394.1 or WP_013273544.1 or WP_013273547.1 | -
Cystathionine beta synthase | L-Homocysteine + L-Serine → L-Cystathionine + H2O | cytosol | 4.2.1.22 | WP_013273512.1 | -
Cystathionine g lyase | L-Cystathionine + H2O → 2-Oxobutanoate + L-Cysteine + Ammonium | cytosol | 4.4.1.1 | WP_013271923.1 or WP_013273544.1 | -
Metb1 | L-Cysteine + O Acetyl L homoserine → Acetate + L-Cystathionine + H+ | cytosol | 2.5.1.48 | WP_013271923.1 or WP_013273544.1 | -
Cystathionine b-lyase | L-Cystathionine + H2O → L-Homocysteine + Ammonium + Pyruvate | cytosol | 4.4.1.8 | WP_013271657.1 or WP_013273543.1 or WP_013273544.1 | -
Methionine synthase | 5-Methyltetrahydrofolate + L-Homocysteine → H+ + L-Methionine + 5,6,7,8-Tetrahydrofolate | cytosol | 2.1.1.13 | WP_013273107.1 or WP_013273108.1 | -
Methionine adenosyltransferase | ATP + H2O + L-Methionine → S-Adenosyl-L-methionine + Phosphate + Diphosphate | cytosol | 2.5.1.6 | WP_013274543.1 | -
Cytosine 5 methyltransferase | S-Adenosyl-L-methionine + Cytosine ⇌ S-Adenosyl-L-homocysteine + H+ + 5-Methylcytosine | cytosol | 2.1.1.37 | WP_041708693.1 | -
S-adenosylhomocysteine nucleosidase | S-Adenosyl-L-homocysteine + H2O → Adenine + S-Ribosyl-L-homocysteine | cytosol | 3.2.2.9 | WP_013270798.1 | -
S-ribosylhomocysteine cleavage enzyme | S-Ribosyl-L-homocysteine → 4,5-dihydroxy-2,3-pentanedione + L-Homocysteine | cytosol | 4.4.1.21 | WP_013274669.1 | -
4,5-dihydroxy-2,3-pentanedione cyclization (spontaneous) | 4,5-dihydroxy-2,3-pentanedione → (2R,4S)-2-methyl-2,4-dihydroxydihydrofuran-3-one | cytosol | - | none (spontaneous) | -
(2R,4S)-2-methyl-2,3,3,4-tetrahydroxytetrahydrofuran synthesis (spontaneous) | H2O + (2R,4S)-2-methyl-2,4-dihydroxydihydrofuran-3-one → (2R,4S)-2-methyl-2,3,3,4-tetrahydroxytetrahydrofuran | cytosol | - | none (spontaneous) | -
Methionine g lyase | H2O + L-Methionine → 2-Oxobutanoate + Ammonium + Methanethiol | cytosol | 4.4.1.11 | WP_013271923.1 | -
Methionine oxidation (spontaneous) | Hydrogen peroxide + L-Methionine → H2O + L-Methionine Sulfoxide | cytosol | - | none (spontaneous) | -
L-methionine-S-oxide reductase | L-Methionine Sulfoxide + Reduced thioredoxin → H2O + L-Methionine + Oxidized thioredoxin | cytosol | 1.8.4.14 | WP_013273276.1 | -
Methionine oxidation 2 (spontaneous) | Hydrogen peroxide + L-Methionine → H2O + L-methionine-R-sulfoxide | cytosol | - | none (spontaneous) | -
L-methionine-R-sulfoxide reductase | L-methionine-R-sulfoxide + Reduced thioredoxin → H2O + L-Methionine + Oxidized thioredoxin | cytosol | 1.8.4.14 | WP_013273276.1 | -
O-succinylhomoserine lyase (L-cysteine) | L-Cysteine + O-Succinyl-L-homoserine → L-Cystathionine + H+ + Succinate | cytosol | 2.5.1.48 | WP_013271923.1 or WP_013273544.1 | -
Homoserine O-succinyltransferase | L-Homoserine + Succinyl-CoA → Coenzyme A + O-Succinyl-L-homoserine | cytosol | 2.3.1.46 | WP_013273911.1 | -
O-succinylhomoserine lyase (H2S) | Hydrogen sulfide + O-Succinyl-L-homoserine → H+ + L-Homocysteine + Succinate | cytosol | 2.5.1.48 | WP_013271923.1 or WP_013273544.1 or WP_013273547.1 | -
O succinylhomoserine lyase  elimination   reversible | H2O + O-Succinyl-L-homoserine → 2-Oxobutanoate + H+ + Ammonium + Succinate | cytosol | 4.2.99.9 | WP_013271923.1 or WP_013273544.1 | -

Subsystem: Methionine Metabolism